One subsystem of Gut microbiome atlas model msp_0106, a genome-scale metabolic model of Clostridiales bacterium UBA7273 / Firmicutes bacterium CAG:240 (metagenomic species pangenome msp_0106): 3 reactions.
The model file names no subsystems; reactions are grouped by the subsystem or pathway that their identifiers have in BiGG, VMH, KEGG or MetaCyc, so a group may be only a fragment of its pathway.

1. Aldehyde:NAD+ oxidoreductase, EC 1.2.1.3
   H2O + NAD + Perillaldehyde => NADH + 2 H+ + Perillic acid  (cytosol)

2. cis-2-Methyl-5-isopropylhexa-2,5-dienoyl-CoA hydro-lyase, EC 4.2.1.17
   H2O + cis-2-Methyl-5-isopropylhexa-2,5-dienoyl-CoA <=> 3-Hydroxy-2,6-dimethyl-5-methylene-heptanoyl-CoA  (cytosol)

3. trans-2-Methyl-5-isopropylhexa-2,5-dienoyl-CoA hydro-lyase, EC 4.2.1.17
   H2O + trans-2-Methyl-5-isopropylhexa-2,5-dienoyl-CoA <=> 3-Hydroxy-2,6-dimethyl-5-methylene-heptanoyl-CoA  (cytosol)

Subsystem: Limonene and pinene degradation